Cysteine and methionine metabolism in Actinotignum urinale
Subsystem of 190146.13 (emmamglass/ProbioticsAndWomensHealth), a genome-scale metabolic model of Actinotignum urinale. It holds 22 reactions and 23 genes.
The model file names no subsystems; reactions are grouped by the subsystem or pathway that their identifiers have in BiGG, VMH, KEGG or MetaCyc, so a group may be only a fragment of its pathway.
The model names genes by KEGG entries, such as asg:FB03_00275. These are probably homologs, not this organism's own genes.

- L-Serine + Acetyl-CoA <=> O-Acetyl-L-serine + CoA in the cytosol. Serine Acetyltransferase (EC 2.3.1.30), encoded by asg:FB03_00275.
- H2S + O-Acetyl-L-serine => Acetate + L-Cysteine in the cytosol. Cysteine Synthase (EC 2.5.1.47, 2.5.1.65), encoded by asg:FB03_00280.
- Mercaptopyruvate + L-Glutamate <=> L-Cysteine + 2-Oxoglutarate in the cytosol. CGT (EC 2.6.1.1, 2.6.1.3), encoded by asg:FB03_04035.
- L-Cysteate + 2-Oxoglutarate <=> 3-Sulfopyruvate + L-Glutamate in the cytosol. L-Cysteate:2-oxoglutarate aminotransferase (EC 2.6.1.1), encoded by asg:FB03_04035.
- 3-Sulfinoalanine + 2-Oxoglutarate <=> 3-Sulfinopyruvate + L-Glutamate in the cytosol. 3-Sulfino-L-Alanine:2-Oxoglutarate Aminotransferase (EC 2.6.1.1), encoded by asg:FB03_04035.
- H2O + L-Cysteine => NH3 + Pyruvate + H+ + H2S in the cytosol. L-Cysteine Hydrogen-Sulfide-Lyase (Deaminating; Pyruvate-Forming) (EC 4.1.99.1, 4.4.1.1, 4.4.1.28), encoded by asg:FB03_02980.
- L-Cystine + H2O <=> Thiocysteine + NH3 + Pyruvate in the cytosol. L-Cystine L-Cysteine-Lyase (Deaminating) (EC 4.4.1.1, 4.4.1.8), encoded by asg:FB03_02980.
- H2S + O-Acetyl-L-homoserine => Acetate + Homocysteine in the cytosol. O-Acetyl-L-Homoserine:Hydrogen Sulfide S-(3-Amino-3-Carboxypropyl)Transferase (EC 2.5.1.49, 4.2.99.10), encoded by asg:FB03_07980.
- 5-Methyltetrahydropteroyltri-L-glutamate + Homocysteine => Tetrahydropteroyltri-L-glutamate + L-Methionine in the cytosol. 5-Methyltetrahydropteroyltriglutamate---Homocysteine S-Methyltransferase (EC 2.1.1.14), encoded by bbp:BBPR_0933 or asg:FB03_04705.
- L-Methionine + H2O + ATP => S-Adenosyl-L-methionine + Phosphate + PPi + H+ in the cytosol. Methionine Adenosyltransferase (EC 2.5.1.6), encoded by actt:DDD63_06065 or mcu:HMPREF0573_11248.
- DNA cytosine + S-Adenosyl-L-methionine <=> S-Adenosyl-homocysteine + DNA 5-methylcytosine + H+ in the cytosol. DNA (cytosine-5-)-methyltransferase (EC 2.1.1.37), encoded by mcu:HMPREF0573_11246 or ehl:EHLA_1533 or sgq:SGLAD_v1c04160 or ral:Rumal_2514 or lsn:LSA_1p00140 or rto:RTO_14860 or geq:CG018_04605 or stp:Strop_0568.
- H2O + S-Adenosyl-homocysteine <=> S-Ribosylhomocysteine + Adenine in the cytosol. S-Adenosyl-L-homocysteine homocysteinylribohydrolase (EC 3.2.2.9), encoded by tpy:CQ11_07745.
- 5-Methylthioadenosine + H2O <=> 5-Methylthio-D-ribose + Adenine in the cytosol. 5'-methylthioadenosine nucleosidase (EC 3.2.2.16, 3.2.2.9), encoded by tpy:CQ11_07745.
- S-Ribosylhomocysteine => N-(3-Oxododecanoyl)homoserine lactone + Homocysteine in the cytosol. S-(5-deoxy-D-ribos-5-yl)-L-homocysteine homocysteine-lyase[(4S)-4,5-dihydroxypentan-2,3-dione-forming] (EC 4.4.1.21), encoded by asg:FB03_06880.
- Homocysteine + 5-Methyltetrahydrofolate <=> L-Methionine + Tetrahydrofolate in the cytosol. 5-Methyltetrahydrofolate--Homocysteine S-Methyltransferase (EC 2.1.1.13), no gene assigned.
- L-Serine <=> Dehydroalanine + H2O in the cytosol. L-Serine hydro-lyase (deaminating) (EC 4.3.1.17), encoded by asg:FB03_06930.
- (2R)-2-azaniumyl-4-{[(2R)-2-azaniumyl-2-carboxylatoethyl]sulfanyl}butanoate + H2O => NH3 + Pyruvate + Homocysteine in the cytosol. Beta-cystathionase (EC 4.4.1.8), encoded by asg:FB03_02980.
- 3-Mercaptolactate + NAD <=> NADH + H+ + Mercaptopyruvate in the cytosol. 3-Mercaptolactate:NAD+ oxidoreductase (EC 1.1.1.27), encoded by myl:C3E77_14870.
- Succinyl-CoA + L-Homoserine => O-Succinyl-L-homoserine + CoA in the cytosol. Homoserine O-Succinyltransferase (EC 2.3.1.46), encoded by tbw:NCTC13354_01366.
- Acetyl-CoA + L-Homoserine => O-Acetyl-L-homoserine + CoA in the cytosol. Acetyl-CoA:L-homoserine O-acetyltransferase (EC 2.3.1.31), encoded by tbw:NCTC13354_01366.
- S-Adenosylmethioninamine + Putrescine <=> Spermidine + H+ + 5-Methylthioadenosine in the cytosol. Putrescine Aminopropyltransferase (EC 2.5.1.16), encoded by tht:E2K93_07945.
- Spermine + H+ + 5-Methylthioadenosine <=> Spermidine + S-Adenosylmethioninamine in the cytosol. S-Adenosylmethioninamine:Spermidine 3-Aminopropyltransferase (EC 2.5.1.16, 2.5.1.22), encoded by tht:E2K93_07945.

Genes: actt:DDD63_06065, mcu:HMPREF0573_11248, mcu:HMPREF0573_11246, ehl:EHLA_1533, sgq:SGLAD_v1c04160, ral:Rumal_2514, lsn:LSA_1p00140, rto:RTO_14860, geq:CG018_04605, stp:Strop_0568, asg:FB03_04035, asg:FB03_00275, asg:FB03_06880, asg:FB03_06930, asg:FB03_00280, tpy:CQ11_07745, bbp:BBPR_0933, asg:FB03_04705, asg:FB03_02980, myl:C3E77_14870, tbw:NCTC13354_01366, asg:FB03_07980, tht:E2K93_07945